Chloroalkane and chloroalkene degradation in Sinorhizobium medicae (strain WSM419)
Subsystem of Path2Models BMID000000141224, a genome-scale metabolic model of Sinorhizobium medicae (strain WSM419). It holds 11 reactions and 28 genes.
The model assigns no subsystems; reactions are grouped by the KEGG pathway of their KEGG reaction, so a group may be only a fragment of its pathway. Arrows are two-way because the pipeline did not curate directions.

1. Chloroacetic acid halidohydrolase (MNXR9912_i), EC 3.8.1.10, 3.8.1.2, 3.8.1.3, 3.8.1.9
   H(+) + glycolate + Cl(-) <=> chloroacetate + H2O  (intracellular)
   Genes: Smed_0542 or Smed_0582 or Smed_5598 or MetaCyc_GJAL_5660_MONOMER or MetaCyc_GJAL_591_MONOMER

2. Chloroacetaldehyde:NAD+ oxidoreductase (MNXR16009_i), EC 1.2.1.-, 1.2.1.3
   2 H(+) + NADH(2-) + chloroacetate <=> chloroacetaldehyde + H2O + NAD(+)  (intracellular)
   Genes: Smed_2260 or Smed_2414 or Smed_3159 or Smed_4477 or Smed_4632 or Smed_5602 or Smed_5721 or Smed_6251

3. 2-chloroethanol:cytochrome c oxidoreductase (MNXR59819_i), EC 1.1.2.8
   2 H(+) + chloroacetaldehyde + 2 ferrocytochrome c <=> 2 ferricytochrome c + 2-chloroethanol  (intracellular)
   Genes: Smed_6351

4. 2-chloroethanol:cytochrome c oxidoreductase (MNXR61041_i), EC 1.1.2.7
   2 H(+) + 2 a reduced cytochrome cL + chloroacetaldehyde <=> 2-chloroethanol + 2 Cytochrome cL  (intracellular)
   Genes: Smed_6351

5. trans-3-Chloro-2-propene-1-ol:NAD+ oxidoreductase (MNXR15972_i), EC 1.1.1.1
   H(+) + NADH(2-) + trans-3-Chloroallyl aldehyde <=> 3-chloroprop-2-en-1-ol + NAD(+)  (intracellular)
   Genes: Smed_0584 or Smed_1024 or Smed_2128 or Smed_2747 or Smed_2996 or Smed_3946

6. cis-3-chloro-2-propene-1-ol:NAD+ oxidoreductase (MNXR15973_i), EC 1.1.1.1
   H(+) + NADH(2-) + cis-3-Chloroallyl aldehyde <=> cis-3-chloroprop-2-en-1-ol + NAD(+)  (intracellular)
   Genes: Smed_0584 or Smed_1024 or Smed_2128 or Smed_2747 or Smed_2996 or Smed_3946

7. toluene dioxygenase (MNXR61047_i), EC 1.14.12.11
   4 H(+) + 3 Cl(-) + glyoxylate + NAD(+) <=> H(+) + NADH(2-) + trichloroethene + H2O + dioxygen  (intracellular)
   Genes: Smed_0407 or Smed_0908 or Smed_0909 or Smed_5005 or Smed_5006

8. toluene dioxygenase (MNXR61048_i), EC 1.14.12.11
   5 H(+) + 2 formate + 3 Cl(-) + NAD(+) <=> H(+) + NADH(2-) + trichloroethene + 2 H2O + dioxygen  (intracellular)
   Genes: Smed_0407 or Smed_0908 or Smed_0909 or Smed_5005 or Smed_5006

9. reduced ferredoxin:acetylene oxidoreductase (ATP-hydrolysing) (MNXR10316_i), EC 1.18.6.1
   2 H(+) + reduced ferredoxin + H2O + ATP + acetylene <=> oxidized ferredoxin + ADP + phosphate + ethene  (intracellular)
   Genes: Smed_6223 or Smed_6224 or Smed_6225

10. R05237 (MNXR15975_i), EC 1.2.1.3
   H2O + trans-3-Chloroallyl aldehyde <=> 2 H(+) + 3-chloroacrylate  (intracellular)
   Genes: Smed_2260 or Smed_2414 or Smed_3159 or Smed_4477 or Smed_4632 or Smed_5602 or Smed_5721 or Smed_6251

11. R05238 (MNXR59811_i), EC 1.2.1.3
   H2O + cis-3-Chloroallyl aldehyde <=> 2 H(+) + cis-3-Chloroacrylic acid  (intracellular)
   Genes: Smed_2260 or Smed_2414 or Smed_3159 or Smed_4477 or Smed_4632 or Smed_5602 or Smed_5721 or Smed_6251

Genes: Smed_0542, Smed_0582, Smed_5598, MetaCyc_GJAL_5660_MONOMER, MetaCyc_GJAL_591_MONOMER, Smed_6223, Smed_6224, Smed_6225, Smed_0584, Smed_1024, Smed_2128, Smed_2747, Smed_2996, Smed_3946, Smed_2260, Smed_2414, Smed_3159, Smed_4477, Smed_4632, Smed_5602, Smed_5721, Smed_6251, Smed_6351, Smed_0407, Smed_0908, Smed_0909, Smed_5005, Smed_5006